Triacylglycerol Degradation TG(16:0/18:2(9Z,12Z)/22:1(13Z)) (SMP0012527, PW013390)

Organism: Arabidopsis thaliana
Category: Metabolite Pathway / Metabolic

Description:
In higher plants, the primary seed storage reserve is triacylglycerol rather than carbohydrates. Thus, triacylglycerol degradation is an important pathway from which plants obtain energy for growth. First, triacylglycerol lipase, an enzyme localized to the oil body (storage vacuole) membrane, catalyzes the conversion of a triglyceride into a 1,2-diglyceride. Second, the predicted enzyme diglyceride lipase (coloured orange in the image) is theorized to catalyze the conversion of a 1,2-diglyceride iinto a 2-acylglycerol. Third, a 2-acylglycerol is spontaneously converted into a 1-monoglyceride. Fourth, acylhydrolase catalyzes the conversion of a 1-monoglyceride into glycerol. Fifth, glycerol kinase catalyzes the conversion of glycerol into glycerol 3-phosphate. Sixth, glycerol-3-phosphate dehydrogenase (coloured dark green in the image), localized to the mitochondrial inner membrane, catalyzes the conversion of glycerol 3-phosphate into glycerone phosphate.

Steps:
1. Water + TG(16:0/18:2(9Z,12Z)/22:1(13Z)) => Hydrogen Ion + DG(16:0/18:2(9Z,12Z)/0:0) + Erucic acid; catalysed by triacylglycerol lipase (SDP1); EC 3.1.1.3
2. Water + DG(16:0/18:2(9Z,12Z)/0:0) => Palmitic acid + Hydrogen Ion + MG(0:0/18:2(9Z,12Z)/0:0); catalysed by diglyceride lipase (?); EC 3.1.1.34/3.1.1.79
3. MG(0:0/18:2(9Z,12Z)/0:0) => MG(18:2(9Z,12Z)/0:0/0:0); spontaneous
4. Water + MG(18:2(9Z,12Z)/0:0/0:0) => Glycerol + Linoleic acid + Hydrogen Ion; catalysed by acylhydrolase (DSEL); EC 3.1.1.23
5. Glycerol + Adenosine triphosphate <=> Adenosine diphosphate + Hydrogen Ion + Glycerol 3-phosphate; catalysed by glycerol kinase (NHO1); EC 2.7.1.30
6. Transport: Glycerol 3-phosphate [Cytosol] => Glycerol 3-phosphate [Mitochondrial Inner Membrane]; transporter: glycerol 3-phosphate transporter (?)
7. Glycerol 3-phosphate + an electron-transfer quinone => Glycerone phosphate + electron-transfer quinol; catalysed by glycerol-3-phosphate dehydrogenase (SDP6); EC 1.1.5.3

Linked pathways:
diacylglycerol and triacylglycerol biosynthesis via TG(16:0/18:2(9Z,12Z)/22:1(13Z))

Proteins:
glycerol kinase (NHO1, Q9M8L4); acylhydrolase (DSEL, O49523); glycerol 3-phosphate transporter (?, Z0Z000); glycerol-3-phosphate dehydrogenase (SDP6, Q9SS48); diglyceride lipase (?, Z0Z000); triacylglycerol lipase (SDP1, Q9LZA6)

Metabolites:
Adenosine diphosphate; Adenosine triphosphate; DG(16:0/18:2(9Z,12Z)/0:0); Erucic acid; Glycerol; Glycerol 3-phosphate; Glycerone phosphate; Hydrogen Ion; Linoleic acid; MG(0:0/18:2(9Z,12Z)/0:0); MG(18:2(9Z,12Z)/0:0/0:0); Palmitic acid; TG(16:0/18:2(9Z,12Z)/22:1(13Z)); Water; an electron-transfer quinone; electron-transfer quinol

References:
PMID 22303259, PMID 21477884, PMID 14756771, PMID 12586344, PMID 11130712, PMID 27862469, PMID 11130713